A KEGG organism pathway
Organism: Chlamydia trachomatis L2b/795 (Prokaryotes > Bacteria > Chlamydiota > Chlamydia)
Projected from a reference pathway through KEGG orthologs, so not all of it need apply to this organism.

## Reaction sequence 1 (genes listed for only part of it)
1) L-Aspartate => 4-Phospho-L-aspartate. ATP + L-Aspartate <=> ADP + 4-Phospho-L-aspartate (R00480, EC 2.7.2.4). Catalysed by aspartate kinase: L2B795_00376.
2) 4-Phospho-L-aspartate => L-Aspartate 4-semialdehyde. L-Aspartate 4-semialdehyde + Orthophosphate + NADP+ <=> 4-Phospho-L-aspartate + NADPH + H+ (R02291, EC 1.2.1.11). Catalysed by aspartate-semialdehyde dehydrogenase: L2B795_00377.
3) L-Aspartate 4-semialdehyde => (2S,4S)-4-Hydroxy-2,3,4,5-tetrahydrodipicolinate. L-Aspartate 4-semialdehyde + Pyruvate <=> (2S,4S)-4-Hydroxy-2,3,4,5-tetrahydrodipicolinate + H2O (R10147, EC 4.3.3.7). Catalysed by 4-hydroxy-tetrahydrodipicolinate synthase: L2B795_00375.
4) (2S,4S)-4-Hydroxy-2,3,4,5-tetrahydrodipicolinate => 2,3,4,5-Tetrahydrodipicolinate. 2,3,4,5-Tetrahydrodipicolinate + NAD+ + H2O <=> (2S,4S)-4-Hydroxy-2,3,4,5-tetrahydrodipicolinate + NADH + H+ (R04198, EC 1.17.1.8). Catalysed by 4-hydroxy-tetrahydrodipicolinate reductase: L2B795_00378. Alternatively: 2,3,4,5-Tetrahydrodipicolinate + NADP+ + H2O <=> (2S,4S)-4-Hydroxy-2,3,4,5-tetrahydrodipicolinate + NADPH + H+ (R04199, EC 1.17.1.8). Catalysed by 4-hydroxy-tetrahydrodipicolinate reductase: L2B795_00378.
5) 2,3,4,5-Tetrahydrodipicolinate <=> LL-2,6-Diaminoheptanedioate. LL-2,6-Diaminoheptanedioate + 2-Oxoglutarate <=> 2,3,4,5-Tetrahydrodipicolinate + L-Glutamate + H2O (R07613, EC 2.6.1.83). Catalysed by LL-diaminopimelate aminotransferase: L2B795_00405.
6) LL-2,6-Diaminoheptanedioate <=> meso-2,6-Diaminoheptanedioate (R02735, EC 5.1.1.7). Catalysed by diaminopimelate epimerase: L2B795_00449.
7) meso-2,6-Diaminoheptanedioate => L-Lysine. Reaction R00451. No gene is listed for this step.

## Further reactions
* meso-2,6-Diaminoheptanedioate => UDP-N-acetylmuramoyl-L-alanyl-gamma-D-glutamyl-meso-2,6-diaminopimelate. ATP + UDP-N-acetylmuramoyl-L-alanyl-D-glutamate + meso-2,6-Diaminoheptanedioate <=> ADP + Orthophosphate + UDP-N-acetylmuramoyl-L-alanyl-gamma-D-glutamyl-meso-2,6-diaminopimelate (R02788, EC 6.3.2.13). Catalysed by UDP-N-acetylmuramoyl-L-alanyl-D-glutamate--2,6-diaminopimelate ligase: L2B795_00275.
* UDP-N-acetylmuramoyl-L-alanyl-gamma-D-glutamyl-meso-2,6-diaminopimelate => UDP-N-acetylmuramoyl-L-alanyl-D-glutamyl-6-carboxy-L-lysyl-D-alanyl-D-alanine. ATP + UDP-N-acetylmuramoyl-L-alanyl-gamma-D-glutamyl-meso-2,6-diaminopimelate + D-Alanyl-D-alanine <=> ADP + Orthophosphate + UDP-N-acetylmuramoyl-L-alanyl-D-glutamyl-6-carboxy-L-lysyl-D-alanyl-D-alanine (R04617, EC 6.3.2.10). Catalysed by UDP-N-acetylmuramoyl-tripeptide--D-alanyl-D-alanine ligase: L2B795_00804.

This pathway is Lysine biosynthesis - Chlamydia trachomatis L2b/795.
KEGG pathway ctlb00300
Class: Metabolism > Amino acid metabolism
